# Cardiolipin Biosynthesis CL(14:0/18:2(9Z,11Z)/24:0/i-24:0) (SMP0299047)

Organism: Mus musculus
Category: Metabolite Pathway / Metabolic

## Summary
Cardiolipin (CL) is an important component of the inner mitochondrial membrane where it constitutes about 20% of the total lipid composition. It is essential for the optimal function of numerous enzymes that are involved in mitochondrial energy metabolism (Wikipedia). Cardiolipin biosynthesis occurs mainly in the mitochondria, but there also exists an alternative synthesis route for CDP-diacylglycerol that takes place in the endoplasmic reticulum. This second route may supplement this pathway. All membrane-localized enzymes are coloured dark green in the image. First, dihydroxyacetone phosphate (or glycerone phosphate) from glycolysis is used by the cytosolic enzyme glycerol-3-phosphate dehydrogenase [NAD(+)] to synthesize sn-glycerol 3-phosphate. Second, the mitochondrial outer membrane enzyme glycerol-3-phosphate acyltransferase esterifies an acyl-group to the sn-1 position of sn-glycerol 3-phosphate to form 1-acyl-sn-glycerol 3-phosphate (lysophosphatidic acid or LPA). Third, the enzyme 1-acyl-sn-glycerol-3-phosphate acyltransferase converts LPA into phosphatidic acid (PA or 1,2-diacyl-sn-glycerol 3-phosphate) by esterifying an acyl-group to the sn-2 position of the glycerol backbone. PA is then transferred to the inner mitochondrial membrane to continue cardiolipin synthesis. Fourth, magnesium-dependent phosphatidate cytidylyltransferase catalyzes the conversion of PA into CDP-diacylglycerol. Fifth, CDP-diacylglycerol--glycerol-3-phosphate 3-phosphatidyltransferase synthesizes phosphatidylglycerophosphate (PGP). Sixth, phosphatidylglycerophosphatase and protein-tyrosine phosphatase dephosphorylates PGP to form phosphatidylglycerol (PG). Last, cardiolipin synthase catalyzes the synthesis of cardiolipin by transferring a phosphatidyl group from a second CDP-diacylglycerol to PG. It requires a divalent metal cation cofactor.

## References
PMID 3027100, PMID 3755721, PMID 3015943, PMID 1721057, PMID 16682971, PMID 16141072